A KEGG organism pathway
Organism: Burkholderia sp. CCGE1001 (Prokaryotes > Bacteria > Betaproteobacteria > Burkholderia)
Projected from a reference pathway through KEGG orthologs, so not all of it need apply to this organism.

Reactions
* L-Glutamate => L-Glutamyl 5-phosphate. ATP + L-Glutamate <=> ADP + L-Glutamyl 5-phosphate (R00239, EC 2.7.2.11). Catalysed by glutamate 5-kinase: BC1001_3085.
* L-Glutamyl 5-phosphate => L-Glutamate 5-semialdehyde. L-Glutamate 5-semialdehyde + Orthophosphate + NADP+ <=> L-Glutamyl 5-phosphate + NADPH + H+ (R03313, EC 1.2.1.41). Catalysed by glutamate-5-semialdehyde dehydrogenase: BC1001_3020.

This pathway is Carbapenem biosynthesis - Burkholderia sp. CCGE1001.
KEGG pathway bug00332
Class: Metabolism > Biosynthesis of other secondary metabolites
